One subsystem of Mus musculus (SchroederLabWSU/ecMMU1868-TPS), a genome-scale metabolic model of Mus musculus: 2837 reactions and 84 genes (part 6 of 13).

reaction | equation | compartment | EC | gene rule | PMID
Carnitine O-palmitoyltransferase (reversible) | CoA + 6Z,9Z,12Z,15Z,18Z-Tetracosapentaenoylcarnitine → L-Carnitine + Tetracosa-6,9,12,15,18-All-Cis-Pentaenoyl Coenzyme A | cytoplasm | - | Cpt1b | -
Carnitine O-palmitoyltransferase | L-Carnitine + Tetracosa-6,9,12,15,18-All-Cis-Pentaenoyl Coenzyme A → CoA + 6Z,9Z,12Z,15Z,18Z-Tetracosapentaenoylcarnitine | cytoplasm | - | Cpt1c | -
Carnitine O-palmitoyltransferase (reversible) | CoA + 6Z,9Z,12Z,15Z,18Z-Tetracosapentaenoylcarnitine → L-Carnitine + Tetracosa-6,9,12,15,18-All-Cis-Pentaenoyl Coenzyme A | cytoplasm | - | Cpt1c | -
Carnitine O-palmitoyltransferase | L-Carnitine + Tetracosa-6,9,12,15,18-All-Cis-Pentaenoyl Coenzyme A → CoA + 6Z,9Z,12Z,15Z,18Z-Tetracosapentaenoylcarnitine | cytoplasm | - | Cpt1a | -
Carnitine O-palmitoyltransferase (reversible) | CoA + 6Z,9Z,12Z,15Z,18Z-Tetracosapentaenoylcarnitine → L-Carnitine + Tetracosa-6,9,12,15,18-All-Cis-Pentaenoyl Coenzyme A | cytoplasm | - | Cpt1a | -
Carnitine O-palmitoyltransferase | L-Carnitine + (9Z,12Z,15Z,18Z)-Tetracosatetraenoyl Coenzyme A → CoA + 9Z,12Z,15Z,18Z-Tetracosatetraenoylcarnitine | cytoplasm | - | Cpt1b | -
Carnitine O-palmitoyltransferase (reversible) | CoA + 9Z,12Z,15Z,18Z-Tetracosatetraenoylcarnitine → L-Carnitine + (9Z,12Z,15Z,18Z)-Tetracosatetraenoyl Coenzyme A | cytoplasm | - | Cpt1b | -
Carnitine O-palmitoyltransferase | L-Carnitine + (9Z,12Z,15Z,18Z)-Tetracosatetraenoyl Coenzyme A → CoA + 9Z,12Z,15Z,18Z-Tetracosatetraenoylcarnitine | cytoplasm | - | Cpt1c | -
Carnitine O-palmitoyltransferase (reversible) | CoA + 9Z,12Z,15Z,18Z-Tetracosatetraenoylcarnitine → L-Carnitine + (9Z,12Z,15Z,18Z)-Tetracosatetraenoyl Coenzyme A | cytoplasm | - | Cpt1c | -
Carnitine O-palmitoyltransferase | L-Carnitine + (9Z,12Z,15Z,18Z)-Tetracosatetraenoyl Coenzyme A → CoA + 9Z,12Z,15Z,18Z-Tetracosatetraenoylcarnitine | cytoplasm | - | Cpt1a | -
Carnitine O-palmitoyltransferase (reversible) | CoA + 9Z,12Z,15Z,18Z-Tetracosatetraenoylcarnitine → L-Carnitine + (9Z,12Z,15Z,18Z)-Tetracosatetraenoyl Coenzyme A | cytoplasm | - | Cpt1a | -
Carnitine O-palmitoyltransferase | L-Carnitine + Eicosa-5,8,11,14,17-All-Cis-Pentaenoyl Coenzyme A → CoA + 5Z,8Z,11Z,14Z,17Z-Eicosapentaenoylcarnitine | cytoplasm | - | Cpt1b | -
Carnitine O-palmitoyltransferase (reversible) | CoA + 5Z,8Z,11Z,14Z,17Z-Eicosapentaenoylcarnitine → L-Carnitine + Eicosa-5,8,11,14,17-All-Cis-Pentaenoyl Coenzyme A | cytoplasm | - | Cpt1b | -
Carnitine O-palmitoyltransferase | L-Carnitine + Eicosa-5,8,11,14,17-All-Cis-Pentaenoyl Coenzyme A → CoA + 5Z,8Z,11Z,14Z,17Z-Eicosapentaenoylcarnitine | cytoplasm | - | Cpt1c | -
Carnitine O-palmitoyltransferase (reversible) | CoA + 5Z,8Z,11Z,14Z,17Z-Eicosapentaenoylcarnitine → L-Carnitine + Eicosa-5,8,11,14,17-All-Cis-Pentaenoyl Coenzyme A | cytoplasm | - | Cpt1c | -
Carnitine O-palmitoyltransferase | L-Carnitine + Eicosa-5,8,11,14,17-All-Cis-Pentaenoyl Coenzyme A → CoA + 5Z,8Z,11Z,14Z,17Z-Eicosapentaenoylcarnitine | cytoplasm | - | Cpt1a | -
Carnitine O-palmitoyltransferase (reversible) | CoA + 5Z,8Z,11Z,14Z,17Z-Eicosapentaenoylcarnitine → L-Carnitine + Eicosa-5,8,11,14,17-All-Cis-Pentaenoyl Coenzyme A | cytoplasm | - | Cpt1a | -
Carnitine O-palmitoyltransferase | L-Carnitine + Myristoyl Coenzyme A → CoA + Tetradecenoylcarnitine(5) | cytoplasm | - | Cpt1a | -
Transport of myristoyl carnitine into extra cellular space | Tetradecenoylcarnitine(5) [cytoplasm] → Tetradecenoylcarnitine(5) [extracellular] | several | - | - | -
Carnitine O-palmitoyltransferase (reversible) | CoA + Tetradecenoylcarnitine(5) → L-Carnitine + Myristoyl Coenzyme A | cytoplasm | - | Cpt1a | -
Carnitine O-palmitoyltransferase | L-Carnitine + Myristoyl Coenzyme A → CoA + Tetradecenoylcarnitine(5) | cytoplasm | - | Cpt1b | -
Carnitine O-palmitoyltransferase (reversible) | CoA + Tetradecenoylcarnitine(5) → L-Carnitine + Myristoyl Coenzyme A | cytoplasm | - | Cpt1b | -
Carnitine O-palmitoyltransferase | L-Carnitine + Myristoyl Coenzyme A → CoA + Tetradecenoylcarnitine(5) | cytoplasm | - | Cpt1c | -
Carnitine O-palmitoyltransferase (reversible) | CoA + Tetradecenoylcarnitine(5) → L-Carnitine + Myristoyl Coenzyme A | cytoplasm | - | Cpt1c | -
Carnitine O-palmitoyltransferase | L-Carnitine + 11Z-Octadecenoyl Coenzyme A → CoA + Octadecenoylcarnitine(7) | cytoplasm | - | Cpt1a | -
Carnitine O-palmitoyltransferase (reversible) | CoA + Octadecenoylcarnitine(7) → L-Carnitine + 11Z-Octadecenoyl Coenzyme A | cytoplasm | - | Cpt1a | -
Carnitine O-palmitoyltransferase | L-Carnitine + 11Z-Octadecenoyl Coenzyme A → CoA + Octadecenoylcarnitine(7) | cytoplasm | - | Cpt1c | -
Carnitine O-palmitoyltransferase (reversible) | CoA + Octadecenoylcarnitine(7) → L-Carnitine + 11Z-Octadecenoyl Coenzyme A | cytoplasm | - | Cpt1c | -
Carnitine O-palmitoyltransferase | L-Carnitine + 11Z-Octadecenoyl Coenzyme A → CoA + Octadecenoylcarnitine(7) | cytoplasm | - | Cpt1b | -
Carnitine O-palmitoyltransferase (reversible) | CoA + Octadecenoylcarnitine(7) → L-Carnitine + 11Z-Octadecenoyl Coenzyme A | cytoplasm | - | Cpt1b | -
Palmitoyl Coenzyme A:L-Carnitine O-Palmitoyltransferase | L-Carnitine + H+ + Malonyl Coenzyme A → Malonyl-Carnitin + CoA | cytoplasm | - | Cpt1a and Cpt2 | -
Palmitoyl Coenzyme A:L-Carnitine O-Palmitoyltransferase (reversible) | Malonyl-Carnitin + CoA → L-Carnitine + H+ + Malonyl Coenzyme A | cytoplasm | - | Cpt1a and Cpt2 | -
Active transport (reversible) | L-Carnitine [cytoplasm] + Propanoyl Coenzyme A [mitochondrion] → L-Carnitine [mitochondrion] + Propanoyl Coenzyme A [cytoplasm] | several | - | - | -
Heptadecanoate transport into the mitochondria (reversible) | L-Carnitine + Heptadecanoyl Coenzyme A → CoA + Heptadecanoylcarnitine | mitochondrion | - | Cpt2 | -
Heptadecanoate transport into the mitochondria | CoA + Heptadecanoylcarnitine → L-Carnitine + Heptadecanoyl Coenzyme A | mitochondrion | - | Cpt2 | -
Carnitine transferase (reversible) | L-Carnitine + (6Z,9Z)-Octadecadienoyl Coenzyme A → CoA + 6Z,9Z-Octadecadienoylcarnitine | mitochondrion | - | Cpt2 | -
Carnitine transferase | CoA + 6Z,9Z-Octadecadienoylcarnitine → L-Carnitine + (6Z,9Z)-Octadecadienoyl Coenzyme A | mitochondrion | - | Cpt2 | -
Carnitine transferase (reversible) | L-Carnitine + Linoleic Coenzyme A → CoA + Linoleyl Carnitine | mitochondrion | - | Cpt2 | -
Carnitine transferase | CoA + Linoleyl Carnitine → L-Carnitine + Linoleic Coenzyme A | mitochondrion | - | Cpt2 | -
Carnitine transferase (reversible) | L-Carnitine + Alpha-Linolenoyl Coenzyme A → CoA + Alpha-Linolenyl Carnitine | mitochondrion | - | Cpt2 | -
Carnitine transferase | CoA + Alpha-Linolenyl Carnitine → L-Carnitine + Alpha-Linolenoyl Coenzyme A | mitochondrion | - | Cpt2 | -
Carnitine transferase (reversible) | L-Carnitine + Gamma-Linolenoyl Coenzyme A → CoA + Gamma-Linolenoylcarnitine | mitochondrion | - | Cpt2 | -
Carnitine transferase | CoA + Gamma-Linolenoylcarnitine → L-Carnitine + Gamma-Linolenoyl Coenzyme A | mitochondrion | - | Cpt2 | -
Transport of 11-Octadecenoyl Carnitine into the Mitochondrial Matrix (reversible) | L-Carnitine + 11-Octadecenoyl Coenzyme A → CoA + 11-Octadecenoyl Carnitine | mitochondrion | - | Cpt2 | -
Transport of 11-octadecenoyl carnitine into the mitochondrial matrix (reversible) | 11-Octadecenoyl Carnitine [mitochondrion] → 11-Octadecenoyl Carnitine [cytoplasm] | several | - | Slc25a20 | -
Transport of 11-octadecenoyl carnitine into the mitochondrial matrix | 11-Octadecenoyl Carnitine [cytoplasm] → 11-Octadecenoyl Carnitine [mitochondrion] | several | - | Slc25a20 | -
Transport of 11-Octadecenoyl Carnitine into the Mitochondrial Matrix | CoA + 11-Octadecenoyl Carnitine → L-Carnitine + 11-Octadecenoyl Coenzyme A | mitochondrion | - | Cpt2 | -
Transport of Octadecenoyl Coenzyme A into Mitochondrial Matrix (reversible) | L-Carnitine + Octadecenoyl Coenzyme A → CoA + Octadecenoyl Carnitine (Hypothetical, Position Of Double Bond Unknown) | mitochondrion | - | Cpt2 | -
Transport of Octadecenoyl Coenzyme A into Mitochondrial Matrix | CoA + Octadecenoyl Carnitine (Hypothetical, Position Of Double Bond Unknown) → L-Carnitine + Octadecenoyl Coenzyme A | mitochondrion | - | Cpt2 | -
Pentadecanoate transport into the mitochondria (reversible) | L-Carnitine + Pentadecanoyl Coenzyme A → CoA + Pentadecanoylcarnitine | mitochondrion | - | Cpt2 | -
Pentadecanoate transport into the mitochondria | CoA + Pentadecanoylcarnitine → L-Carnitine + Pentadecanoyl Coenzyme A | mitochondrion | - | Cpt2 | -
R group transport into the mitochondria (reversible) | R Total 3 Coenzyme A + L-Carnitine → R Total 3 Carnitine + CoA | mitochondrion | - | Cpt2 | -
R group transport into the mitochondria | R Total 3 Carnitine + CoA → R Total 3 Coenzyme A + L-Carnitine | mitochondrion | - | Cpt2 | -
Carnitine transferase (reversible) | L-Carnitine + Stearidonoyl Coenzyme A → CoA + 6Z,9Z,12Z,15Z-Octadecatetraenoylcarnitine | mitochondrion | - | Cpt2 | -
Carnitine transferase | CoA + 6Z,9Z,12Z,15Z-Octadecatetraenoylcarnitine → L-Carnitine + Stearidonoyl Coenzyme A | mitochondrion | - | Cpt2 | -
Carnitine transferase (reversible) | L-Carnitine + (9Z,12Z,15Z,18Z,21Z)-Tetracosapentaenoyl Coenzyme A → CoA + 9Z,12Z,15Z,18Z,21Z-Tetracosapentaenoylcarnitine | mitochondrion | - | Cpt2 | -
Carnitine transferase | CoA + 9Z,12Z,15Z,18Z,21Z-Tetracosapentaenoylcarnitine → L-Carnitine + (9Z,12Z,15Z,18Z,21Z)-Tetracosapentaenoyl Coenzyme A | mitochondrion | - | Cpt2 | -
Carnitine transferase (reversible) | L-Carnitine + Tetracosa-6,9,12,15,18-All-Cis-Pentaenoyl Coenzyme A → CoA + 6Z,9Z,12Z,15Z,18Z-Tetracosapentaenoylcarnitine | mitochondrion | - | Cpt2 | -
Carnitine transferase | CoA + 6Z,9Z,12Z,15Z,18Z-Tetracosapentaenoylcarnitine → L-Carnitine + Tetracosa-6,9,12,15,18-All-Cis-Pentaenoyl Coenzyme A | mitochondrion | - | Cpt2 | -
Carnitine transferase (reversible) | L-Carnitine + (9Z,12Z,15Z,18Z)-Tetracosatetraenoyl Coenzyme A → CoA + 9Z,12Z,15Z,18Z-Tetracosatetraenoylcarnitine | mitochondrion | - | Cpt2 | -
Carnitine transferase | CoA + 9Z,12Z,15Z,18Z-Tetracosatetraenoylcarnitine → L-Carnitine + (9Z,12Z,15Z,18Z)-Tetracosatetraenoyl Coenzyme A | mitochondrion | - | Cpt2 | -
Carnitine transferase (reversible) | L-Carnitine + Eicosa-5,8,11,14,17-All-Cis-Pentaenoyl Coenzyme A → CoA + 5Z,8Z,11Z,14Z,17Z-Eicosapentaenoylcarnitine | mitochondrion | - | Cpt2 | -
Carnitine transferase | CoA + 5Z,8Z,11Z,14Z,17Z-Eicosapentaenoylcarnitine → L-Carnitine + Eicosa-5,8,11,14,17-All-Cis-Pentaenoyl Coenzyme A | mitochondrion | - | Cpt2 | -
Carnitine transferase (reversible) | L-Carnitine + Myristoyl Coenzyme A → CoA + Tetradecenoylcarnitine(5) | mitochondrion | - | Cpt2 | -
Carnitine transferase | CoA + Tetradecenoylcarnitine(5) → L-Carnitine + Myristoyl Coenzyme A | mitochondrion | - | Cpt2 | -
Palmitoyl Coenzyme A:L-Carnitine O-Palmitoyltransferase | L-Carnitine + H+ + Malonyl Coenzyme A → Malonyl-Carnitin + CoA | mitochondrion | - | Cpt1a and Cpt2 | -
Palmitoyl Coenzyme A:L-Carnitine O-Palmitoyltransferase (reversible) | Malonyl-Carnitin + CoA → L-Carnitine + H+ + Malonyl Coenzyme A | mitochondrion | - | Cpt1a and Cpt2 | -
Octanoyl-CoA:L-carnitine O-octanoyltransferase EC:2.3.1.137 (reversible) | L-Carnitine + Octanoyl Coenzyme A (N-C8:0 Coenzyme A) → Octanoyl Carnitine + CoA | mitochondrion | - | Crot | -
Octanoyl-CoA:L-carnitine O-octanoyltransferase EC:2.3.1.137 | Octanoyl Carnitine + CoA → L-Carnitine + Octanoyl Coenzyme A (N-C8:0 Coenzyme A) | mitochondrion | - | Crot | -
Active transport | L-Carnitine [mitochondrion] + Propanoyl Coenzyme A [cytoplasm] → L-Carnitine [cytoplasm] + Propanoyl Coenzyme A [mitochondrion] | several | - | - | -
Trans-Oct-2-Enoyl Coenzyme A Reductase | NADP+ + Octanoyl Coenzyme A (N-C8:0 Coenzyme A) → (2E)-Octenoyl Coenzyme A + H+ + NADPH | mitochondrion | - | Mecr | -
Acyl-CoA Oxidase | Octanoyl Coenzyme A (N-C8:0 Coenzyme A) + Ubiquinone-10 → (2E)-Octenoyl Coenzyme A + Ubiquinol-10 | mitochondrion | - | Acox3 | -
Acyl-CoA Oxidase | Octanoyl Coenzyme A (N-C8:0 Coenzyme A) + Ubiquinone-10 → (2E)-Octenoyl Coenzyme A + Ubiquinol-10 | mitochondrion | - | Acox1 | -
Beta oxidation of long chain fatty acid | CoA + FAD + H2O + NAD+ + Myristoyl Coenzyme A → Acetyl Coenzyme A + Lauroyl Coenzyme A + FADH2 + H+ + NADH | mitochondrion | - | Acadvl and Hadha and Hadhb | -
Beta oxidation of long chain fatty acid | 6 CoA + 6 FAD + 6 H2O + 6 NAD+ + Myristoyl Coenzyme A → 7 Acetyl Coenzyme A + 6 FADH2 + 6 H+ + 6 NADH | mitochondrion | - | Acads | -
Beta oxidation of long chain fatty acid | 6 CoA + 6 FAD + 6 H2O + 6 NAD+ + Myristoyl Coenzyme A → 7 Acetyl Coenzyme A + 6 FADH2 + 6 H+ + 6 NADH | mitochondrion | - | Acadm | -
Fatty Acid Beta Oxidation (C14->C14Oh), Mitochondrial | FAD + H2O + Myristoyl Coenzyme A → (S)-3-Hydroxytetradecanoyl Coenzyme A + FADH2 | mitochondrion | - | Acadvl and Hadha | -
Medium-Chain Acyl Coenzyme A Dehydrogenase | FAD + Myristoyl Coenzyme A → (2E)-Tetradecenoyl Coenzyme A + FADH2 | mitochondrion | - | Acadvl | -
Trans-Tetradec-2-Enoyl Coenzyme A Reductase (reversible) | (2E)-Tetradecenoyl Coenzyme A + H+ + NADPH → NADP+ + Myristoyl Coenzyme A | mitochondrion | - | Pecr | -
Medium-Chain Acyl Coenzyme A Dehydrogenase | FAD + Myristoyl Coenzyme A → (2E)-Tetradecenoyl Coenzyme A + FADH2 | mitochondrion | - | Acadl | -
Trans-Tetradec-2-Enoyl Coenzyme A Reductase (reversible) | (2E)-Tetradecenoyl Coenzyme A + H+ + NADPH → NADP+ + Myristoyl Coenzyme A | mitochondrion | - | Mecr | -
Medium-Chain Acyl Coenzyme A Dehydrogenase | FAD + Myristoyl Coenzyme A → (2E)-Tetradecenoyl Coenzyme A + FADH2 | mitochondrion | - | Acadm | -
(S)-3-Hydroxytetradecanoyl Coenzyme A Hydro-Lyase | (2E)-Tetradecenoyl Coenzyme A + H2O → (S)-3-Hydroxytetradecanoyl Coenzyme A | mitochondrion | - | Hadha and Ehhadh and Echs1 | -
Medium-Chain Acyl Coenzyme A Dehydrogenase | FAD + Myristoyl Coenzyme A → (2E)-Tetradecenoyl Coenzyme A + FADH2 | mitochondrion | - | Acad9 | -
Trans-Tetradec-2-Enoyl Coenzyme A Reductase | NADP+ + Myristoyl Coenzyme A → (2E)-Tetradecenoyl Coenzyme A + H+ + NADPH | mitochondrion | - | Pecr | -
Trans-Tetradec-2-Enoyl Coenzyme A Reductase | NADP+ + Myristoyl Coenzyme A → (2E)-Tetradecenoyl Coenzyme A + H+ + NADPH | mitochondrion | - | Mecr | -
Acyl-CoA Oxidase | Ubiquinone-10 + Myristoyl Coenzyme A → (2E)-Tetradecenoyl Coenzyme A + Ubiquinol-10 | mitochondrion | - | Acox3 | -
Acyl-CoA Oxidase | Ubiquinone-10 + Myristoyl Coenzyme A → (2E)-Tetradecenoyl Coenzyme A + Ubiquinol-10 | mitochondrion | - | Acox1 | -
Transport into the mitochondria (carnitine) (reversible) | Tetradecenoylcarnitine(5) [mitochondrion] → Tetradecenoylcarnitine(5) [cytoplasm] | several | - | Slc25a20 | -
Transport into the mitochondria (carnitine) | Tetradecenoylcarnitine(5) [cytoplasm] → Tetradecenoylcarnitine(5) [mitochondrion] | several | - | Slc25a20 | -
Beta oxidation of fatty acid | CoA + H2O + NAD+ + Eicosa-5,8,11,14,17-All-Cis-Pentaenoyl Coenzyme A → Acetyl Coenzyme A + H+ + NADH + Stearidonoyl Coenzyme A | mitochondrion | - | Acads | -
Beta oxidation of fatty acid | 5 CoA + FAD + 5 H2O + 5 NAD+ + Stearidonoyl Coenzyme A → 5 Acetyl Coenzyme A + FADH2 + 5 H+ + 5 NADH + Octanoyl Coenzyme A (N-C8:0 Coenzyme A) | mitochondrion | - | Acads | -
Fatty Acid Beta Oxidation (C18:4->C16:4), Mitochondrial | CoA + FAD + H2O + NAD+ + Stearidonoyl Coenzyme A → 4,7,10,13-Hexadecatetraenoyl Coenzyme A + Acetyl Coenzyme A + FADH2 + H+ + NADH | mitochondrion | - | Acadvl and Hadha and Hadhb | -
Fatty Acid Beta Oxidation (C16:4->C16:5), Mitochondrial | 4,7,10,13-Hexadecatetraenoyl Coenzyme A + FAD → FADH2 + 2,4,7,10,13-Hexadecapentaenoyl Coenzyme A | mitochondrion | - | Acadvl | -
Fatty Acid Beta Oxidation (C16:5->C16:4), Mitochondrial | H+ + 2,4,7,10,13-Hexadecapentaenoyl Coenzyme A + NADPH → 3,7,10,13-Hexadecatetraenoyl Coenzyme A + NADP+ | mitochondrion | - | Decr1 | -
Isomerization (C16:4), Mitochondrial | 3,7,10,13-Hexadecatetraenoyl Coenzyme A → 2,7,10,13-Hexadecatetraenoyl Coenzyme A | mitochondrion | - | Eci1 | -
Fatty Acid Beta Oxidation (C16:4->C14:3), Mitochondrial | 2,7,10,13-Hexadecatetraenoyl Coenzyme A + CoA + H2O + NAD+ → 5,8,11-Tetradecatrienoyl Coenzyme A + Acetyl Coenzyme A + H+ + NADH | mitochondrion | - | Hadha and Hadhb | -
Fatty Acid Beta Oxidation (C14:3->C12:3), Mitochondrial | 5,8,11-Tetradecatrienoyl Coenzyme A + CoA + FAD + H2O + NAD+ → 3,6,9-Dodecatrienoyl Coenzyme A + Acetyl Coenzyme A + FADH2 + H+ + NADH | mitochondrion | - | Acadvl and Hadha and Hadhb | -
Isomerization (C12:3), Mitochondrial | 3,6,9-Dodecatrienoyl Coenzyme A → 2,6,9-Dodecatrienoyl Coenzyme A | mitochondrion | - | Eci1 | -
Fatty Acid Beta Oxidation (C12:3->C10:2), Mitochondrial | 2,6,9-Dodecatrienoyl Coenzyme A + CoA + H2O + NAD+ → Acetyl Coenzyme A + 4,7-Decadienoyl Coenzyme A + H+ + NADH | mitochondrion | - | Echs1 and Hadh and Acaa2 | -
Fatty Acid Beta Oxidation (C10:2->C10:3), Mitochondrial | 4,7-Decadienoyl Coenzyme A + FAD → 2,4,7-Decatrienoyl Coenzyme A + FADH2 | mitochondrion | - | Acadm | -
Fatty Acid Beta Oxidation (C10:3->C10:2), Mitochondrial | 2,4,7-Decatrienoyl Coenzyme A + H+ + NADPH → 3,7-Decadienoyl Coenzyme A + NADP+ | mitochondrion | - | Decr1 | -
Isomerization (C10:2), Mitochondrial | 3,7-Decadienoyl Coenzyme A → 2,7-Decadienoyl Coenzyme A | mitochondrion | - | Eci1 | -
Fatty Acid Beta Oxidation (C10:2->C8:1), Mitochondrial | 2,7-Decadienoyl Coenzyme A + CoA + H2O + NAD+ → Acetyl Coenzyme A + H+ + NADH + 5-Octenoyl Coenzyme A | mitochondrion | - | Echs1 and Hadh and Acaa2 | -
Fatty Acid Beta Oxidation (C8:1->C6:1), Mitochondrial | CoA + FAD + H2O + NAD+ + 5-Octenoyl Coenzyme A → Acetyl Coenzyme A + FADH2 + H+ + 3-Hexenoyl Coenzyme A + NADH | mitochondrion | - | Acadm and Echs1 and Hadh and Acaa2 | -
Isomerization (C6:1), Mitochondrial | 3-Hexenoyl Coenzyme A → Trans-Hex-2-Enoyl Coenzyme A | mitochondrion | - | Eci1 | -
(S)-Hydroxyhexanoyl Coenzyme A Hydro-Lyase | H2O + Trans-Hex-2-Enoyl Coenzyme A → 3S-Hydroxy-Hexanoyl Coenzyme A | mitochondrion | - | Hadha and Ehhadh and Echs1 | -
(S)-Hydroxyhexanoyl Coenzyme A:NAD+ Oxidoreductase | 3S-Hydroxy-Hexanoyl Coenzyme A + NAD+ → 3-Oxo-Hexanoyl Coenzyme A + H+ + NADH | mitochondrion | - | Hadha and Ehhadh and Hadh | -
Acetyl Coenzyme A:Acetyl Coenzyme A C-Acetyltransferase | 3-Oxo-Hexanoyl Coenzyme A + CoA → Acetyl Coenzyme A + Butanoyl Coenzyme A | mitochondrion | - | Acaa2 and Hadhb | -
Acetyl Coenzyme A:Acetyl Coenzyme A C-Acetyltransferase | 3-Oxo-Hexanoyl Coenzyme A + CoA → Acetyl Coenzyme A + Butanoyl Coenzyme A | mitochondrion | - | Hadhb and Acaa1b | -
Enoyl Coenzyme A Hydratase | 8 CoA + 4 FAD + 8 H2O + 8 NAD+ + Stearidonoyl Coenzyme A → 9 Acetyl Coenzyme A + 4 FADH2 + 8 H+ + 8 NADH | mitochondrion | - | Acaa1b | -
Enoyl Coenzyme A Hydratase | 8 CoA + 4 FAD + 8 H2O + 8 NAD+ + Stearidonoyl Coenzyme A → 9 Acetyl Coenzyme A + 4 FADH2 + 8 H+ + 8 NADH | mitochondrion | - | Acaa2 | -
Enoyl Coenzyme A Hydratase | 8 CoA + 4 FAD + 8 H2O + 8 NAD+ + Stearidonoyl Coenzyme A → 9 Acetyl Coenzyme A + 4 FADH2 + 8 H+ + 8 NADH | mitochondrion | - | Acad9 | -
Enoyl Coenzyme A Hydratase | 8 CoA + 4 FAD + 8 H2O + 8 NAD+ + Stearidonoyl Coenzyme A → 9 Acetyl Coenzyme A + 4 FADH2 + 8 H+ + 8 NADH | mitochondrion | - | Hsd17b10 | -
Enoyl Coenzyme A Hydratase | 8 CoA + 4 FAD + 8 H2O + 8 NAD+ + Stearidonoyl Coenzyme A → 9 Acetyl Coenzyme A + 4 FADH2 + 8 H+ + 8 NADH | mitochondrion | - | Acadvl | -
Enoyl Coenzyme A Hydratase | 8 CoA + 4 FAD + 8 H2O + 8 NAD+ + Stearidonoyl Coenzyme A → 9 Acetyl Coenzyme A + 4 FADH2 + 8 H+ + 8 NADH | mitochondrion | - | Hadha | -
Enoyl Coenzyme A Hydratase | 8 CoA + 4 FAD + 8 H2O + 8 NAD+ + Stearidonoyl Coenzyme A → 9 Acetyl Coenzyme A + 4 FADH2 + 8 H+ + 8 NADH | mitochondrion | - | Acadl | -
Enoyl Coenzyme A Hydratase | 8 CoA + 4 FAD + 8 H2O + 8 NAD+ + Stearidonoyl Coenzyme A → 9 Acetyl Coenzyme A + 4 FADH2 + 8 H+ + 8 NADH | mitochondrion | - | Acadm | -
Enoyl Coenzyme A Hydratase | 8 CoA + 4 FAD + 8 H2O + 8 NAD+ + Stearidonoyl Coenzyme A → 9 Acetyl Coenzyme A + 4 FADH2 + 8 H+ + 8 NADH | mitochondrion | - | Echs1 | -
Enoyl Coenzyme A Hydratase | 8 CoA + 4 FAD + 8 H2O + 8 NAD+ + Stearidonoyl Coenzyme A → 9 Acetyl Coenzyme A + 4 FADH2 + 8 H+ + 8 NADH | mitochondrion | - | Hadhb | -
Enoyl Coenzyme A Hydratase | 8 CoA + 4 FAD + 8 H2O + 8 NAD+ + Stearidonoyl Coenzyme A → 9 Acetyl Coenzyme A + 4 FADH2 + 8 H+ + 8 NADH | mitochondrion | - | Hadh | -
Enoyl Coenzyme A Hydratase | 9 CoA + 4 FAD + 9 H2O + 9 NAD+ + Eicosa-5,8,11,14,17-All-Cis-Pentaenoyl Coenzyme A → 10 Acetyl Coenzyme A + 4 FADH2 + 9 H+ + 9 NADH | mitochondrion | - | Acaa1b | -
Enoyl Coenzyme A Hydratase | 9 CoA + 4 FAD + 9 H2O + 9 NAD+ + Eicosa-5,8,11,14,17-All-Cis-Pentaenoyl Coenzyme A → 10 Acetyl Coenzyme A + 4 FADH2 + 9 H+ + 9 NADH | mitochondrion | - | Acaa2 | -
Enoyl Coenzyme A Hydratase | 9 CoA + 4 FAD + 9 H2O + 9 NAD+ + Eicosa-5,8,11,14,17-All-Cis-Pentaenoyl Coenzyme A → 10 Acetyl Coenzyme A + 4 FADH2 + 9 H+ + 9 NADH | mitochondrion | - | Acad9 | -
Enoyl Coenzyme A Hydratase | 9 CoA + 4 FAD + 9 H2O + 9 NAD+ + Eicosa-5,8,11,14,17-All-Cis-Pentaenoyl Coenzyme A → 10 Acetyl Coenzyme A + 4 FADH2 + 9 H+ + 9 NADH | mitochondrion | - | Hsd17b10 | -
Enoyl Coenzyme A Hydratase | 9 CoA + 4 FAD + 9 H2O + 9 NAD+ + Eicosa-5,8,11,14,17-All-Cis-Pentaenoyl Coenzyme A → 10 Acetyl Coenzyme A + 4 FADH2 + 9 H+ + 9 NADH | mitochondrion | - | Acadvl | -
Enoyl Coenzyme A Hydratase | 9 CoA + 4 FAD + 9 H2O + 9 NAD+ + Eicosa-5,8,11,14,17-All-Cis-Pentaenoyl Coenzyme A → 10 Acetyl Coenzyme A + 4 FADH2 + 9 H+ + 9 NADH | mitochondrion | - | Hadha | -
Enoyl Coenzyme A Hydratase | 9 CoA + 4 FAD + 9 H2O + 9 NAD+ + Eicosa-5,8,11,14,17-All-Cis-Pentaenoyl Coenzyme A → 10 Acetyl Coenzyme A + 4 FADH2 + 9 H+ + 9 NADH | mitochondrion | - | Acadl | -
Enoyl Coenzyme A Hydratase | 9 CoA + 4 FAD + 9 H2O + 9 NAD+ + Eicosa-5,8,11,14,17-All-Cis-Pentaenoyl Coenzyme A → 10 Acetyl Coenzyme A + 4 FADH2 + 9 H+ + 9 NADH | mitochondrion | - | Acadm | -
Enoyl Coenzyme A Hydratase | 9 CoA + 4 FAD + 9 H2O + 9 NAD+ + Eicosa-5,8,11,14,17-All-Cis-Pentaenoyl Coenzyme A → 10 Acetyl Coenzyme A + 4 FADH2 + 9 H+ + 9 NADH | mitochondrion | - | Echs1 | -
Enoyl Coenzyme A Hydratase | 9 CoA + 4 FAD + 9 H2O + 9 NAD+ + Eicosa-5,8,11,14,17-All-Cis-Pentaenoyl Coenzyme A → 10 Acetyl Coenzyme A + 4 FADH2 + 9 H+ + 9 NADH | mitochondrion | - | Hadhb | -
Enoyl Coenzyme A Hydratase | 9 CoA + 4 FAD + 9 H2O + 9 NAD+ + Eicosa-5,8,11,14,17-All-Cis-Pentaenoyl Coenzyme A → 10 Acetyl Coenzyme A + 4 FADH2 + 9 H+ + 9 NADH | mitochondrion | - | Hadh | -
Transport into the mitochondria (carnitine) (reversible) | 5Z,8Z,11Z,14Z,17Z-Eicosapentaenoylcarnitine [mitochondrion] → 5Z,8Z,11Z,14Z,17Z-Eicosapentaenoylcarnitine [cytoplasm] | several | - | Slc25a20 | -
Transport into the mitochondria (carnitine) | 5Z,8Z,11Z,14Z,17Z-Eicosapentaenoylcarnitine [cytoplasm] → 5Z,8Z,11Z,14Z,17Z-Eicosapentaenoylcarnitine [mitochondrion] | several | - | Slc25a20 | -
Transport into the mitochondria (carnitine) (reversible) | 9Z,12Z,15Z,18Z-Tetracosatetraenoylcarnitine [mitochondrion] → 9Z,12Z,15Z,18Z-Tetracosatetraenoylcarnitine [cytoplasm] | several | - | Slc25a20 | -
Transport into the mitochondria (carnitine) | 9Z,12Z,15Z,18Z-Tetracosatetraenoylcarnitine [cytoplasm] → 9Z,12Z,15Z,18Z-Tetracosatetraenoylcarnitine [mitochondrion] | several | - | Slc25a20 | -
Transport into the mitochondria (carnitine) (reversible) | 6Z,9Z,12Z,15Z,18Z-Tetracosapentaenoylcarnitine [mitochondrion] → 6Z,9Z,12Z,15Z,18Z-Tetracosapentaenoylcarnitine [cytoplasm] | several | - | Slc25a20 | -
Transport into the mitochondria (carnitine) | 6Z,9Z,12Z,15Z,18Z-Tetracosapentaenoylcarnitine [cytoplasm] → 6Z,9Z,12Z,15Z,18Z-Tetracosapentaenoylcarnitine [mitochondrion] | several | - | Slc25a20 | -
Transport into the mitochondria (carnitine) (reversible) | 9Z,12Z,15Z,18Z,21Z-Tetracosapentaenoylcarnitine [mitochondrion] → 9Z,12Z,15Z,18Z,21Z-Tetracosapentaenoylcarnitine [cytoplasm] | several | - | Slc25a20 | -
Transport into the mitochondria (carnitine) | 9Z,12Z,15Z,18Z,21Z-Tetracosapentaenoylcarnitine [cytoplasm] → 9Z,12Z,15Z,18Z,21Z-Tetracosapentaenoylcarnitine [mitochondrion] | several | - | Slc25a20 | -
Transport into the mitochondria (carnitine) (reversible) | 6Z,9Z,12Z,15Z-Octadecatetraenoylcarnitine [mitochondrion] → 6Z,9Z,12Z,15Z-Octadecatetraenoylcarnitine [cytoplasm] | several | - | Slc25a20 | -
Transport into the mitochondria (carnitine) | 6Z,9Z,12Z,15Z-Octadecatetraenoylcarnitine [cytoplasm] → 6Z,9Z,12Z,15Z-Octadecatetraenoylcarnitine [mitochondrion] | several | - | Slc25a20 | -
R group transport into the mitochondria (reversible) | R Total 3 Carnitine [mitochondrion] → R Total 3 Carnitine [cytoplasm] | several | - | Slc25a20 | -
R group transport into the mitochondria | R Total 3 Carnitine [cytoplasm] → R Total 3 Carnitine [mitochondrion] | several | - | Slc25a20 | -
Beta oxidation of long chain fatty acid (odd chain) | 6 CoA + 6 FAD + 6 H2O + 6 NAD+ + Pentadecanoyl Coenzyme A → 6 Acetyl Coenzyme A + 6 FADH2 + 6 H+ + 6 NADH + Propanoyl Coenzyme A | mitochondrion | - | Acads | -
Beta oxidation of long chain fatty acid (odd chain) | 6 CoA + 6 FAD + 6 H2O + 6 NAD+ + Pentadecanoyl Coenzyme A → 6 Acetyl Coenzyme A + 6 FADH2 + 6 H+ + 6 NADH + Propanoyl Coenzyme A | mitochondrion | - | Acadm | -
Fatty Acid Beta Oxidation (C15->C13), Mitochondrial | CoA + FAD + H2O + NAD+ + Pentadecanoyl Coenzyme A → Acetyl Coenzyme A + FADH2 + H+ + NADH + Tridecanoyl Coenzyme A | mitochondrion | - | Acadvl and Hadha and Hadhb | -
Fatty Acid Beta Oxidation (C13->C11), Mitochondrial | CoA + FAD + H2O + NAD+ + Tridecanoyl Coenzyme A → Acetyl Coenzyme A + FADH2 + H+ + NADH + Undecanoyl Coenzyme A | mitochondrion | - | Acadvl and Hadha and Hadhb | -
Fatty Acid Beta Oxidation (C11->C9), Mitochondrial | CoA + FAD + H2O + NAD+ + Undecanoyl Coenzyme A → Acetyl Coenzyme A + FADH2 + H+ + NADH + Nonanoyl Coenzyme A | mitochondrion | - | Acadm and Echs1 and Hadh and Acaa2 | -
Fatty Acid Beta Oxidation (C9->C7), Mitochondrial | CoA + FAD + H2O + NAD+ + Nonanoyl Coenzyme A → Acetyl Coenzyme A + FADH2 + H+ + Heptanoyl Coenzyme A + NADH | mitochondrion | - | Acadm and Echs1 and Hadh and Acaa2 | -
Fatty Acid Beta Oxidation (C7->C5), Mitochondrial | CoA + FAD + H2O + Heptanoyl Coenzyme A + NAD+ → Acetyl Coenzyme A + FADH2 + H+ + NADH + Pentanoyl Coenzyme A | mitochondrion | - | Acadm and Echs1 and Hadh and Acaa2 | -
Fatty Acid Beta Oxidation (C5->C3), Mitochondrial | CoA + FAD + H2O + NAD+ + Pentanoyl Coenzyme A → Acetyl Coenzyme A + FADH2 + H+ + NADH + Propanoyl Coenzyme A | mitochondrion | - | Acads and Echs1 and Hadh and Acaa2 | -
Medium-Chain Acyl Coenzyme A Dehydrogenase | FAD + Pentadecanoyl Coenzyme A → (2E)-Pentadecenoyl Coenzyme A + FADH2 | mitochondrion | - | Acadvl | -
Enoyl Coenzyme A Hydratase | (2E)-Pentadecenoyl Coenzyme A + H2O → 3-Hydroxypentadecanoyl Coenzyme A | mitochondrion | - | Hadha | -
3-Hydroxyacyl Coenzyme A Dehydrogenase | 3-Hydroxypentadecanoyl Coenzyme A + NAD+ → 3-Oxopentadecanoyl Coenzyme A + H+ + NADH | mitochondrion | - | Hsd17b10 | -
Acetyl Coenzyme A C-Acyltransferase | 3-Oxopentadecanoyl Coenzyme A + CoA → Tridecanoyl Coenzyme A + Acetyl Coenzyme A | mitochondrion | - | Hadha | -
Medium-Chain Acyl Coenzyme A Dehydrogenase | Tridecanoyl Coenzyme A + FAD → (2E)-Tridecenoyl Coenzyme A + FADH2 | mitochondrion | - | Acadvl | -
Enoyl Coenzyme A Hydratase | (2E)-Tridecenoyl Coenzyme A + H2O → 3-Hydroxytridecanoyl Coenzyme A | mitochondrion | - | Hadha | -
3-Hydroxyacyl Coenzyme A Dehydrogenase | 3-Hydroxytridecanoyl Coenzyme A + NAD+ → 3-Oxotridecanoyl Coenzyme A + H+ + NADH | mitochondrion | - | Hsd17b10 | -
Acetyl Coenzyme A C-Acyltransferase | 3-Oxotridecanoyl Coenzyme A + CoA → Undecanoyl Coenzyme A + Acetyl Coenzyme A | mitochondrion | - | Hadha | -
Medium-Chain Acyl Coenzyme A Dehydrogenase | Undecanoyl Coenzyme A + FAD → (2E)-Undecenoyl Coenzyme A + FADH2 | mitochondrion | - | Acadm | -
Enoyl Coenzyme A Hydratase | (2E)-Undecenoyl Coenzyme A + H2O → 3-Hydroxyundecanoyl Coenzyme A | mitochondrion | - | Hadha | -
3-Hydroxyacyl Coenzyme A Dehydrogenase | 3-Hydroxyundecanoyl Coenzyme A + NAD+ → 3-Oxoundecanoyl Coenzyme A + H+ + NADH | mitochondrion | - | Hsd17b10 | -
Acetyl Coenzyme A C-Acyltransferase | 3-Oxoundecanoyl Coenzyme A + CoA → Nonanoyl Coenzyme A + Acetyl Coenzyme A | mitochondrion | - | Hadha | -
Medium-Chain Acyl Coenzyme A Dehydrogenase | Nonanoyl Coenzyme A + FAD → (2E)-Nonenoyl Coenzyme A + FADH2 | mitochondrion | - | Acadm | -
Enoyl Coenzyme A Hydratase | (2E)-Nonenoyl Coenzyme A + H2O → 3-Hydroxynonanoyl Coenzyme A | mitochondrion | - | Hadha | -
3-Hydroxyacyl Coenzyme A Dehydrogenase | 3-Hydroxynonanoyl Coenzyme A + NAD+ → 3-Oxononanoyl Coenzyme A + H+ + NADH | mitochondrion | - | Hsd17b10 | -
Acetyl Coenzyme A C-Acyltransferase | 3-Oxononanoyl Coenzyme A + CoA → Heptanoyl Coenzyme A + Acetyl Coenzyme A | mitochondrion | - | Hadha | -
Medium-Chain Acyl Coenzyme A Dehydrogenase | Heptanoyl Coenzyme A + FAD → (2E)-Heptenoyl Coenzyme A + FADH2 | mitochondrion | - | Acadm | -
Enoyl Coenzyme A Hydratase | (2E)-Heptenoyl Coenzyme A + H2O → 3-Hydroxyheptanoyl Coenzyme A | mitochondrion | - | Hadha | -
3-Hydroxyacyl Coenzyme A Dehydrogenase | 3-Hydroxyheptanoyl Coenzyme A + NAD+ → 3-Oxoheptanoyl Coenzyme A + H+ + NADH | mitochondrion | - | Hsd17b10 | -
Acetyl Coenzyme A C-Acyltransferase | 3-Oxoheptanoyl Coenzyme A + CoA → Pentanoyl Coenzyme A + Acetyl Coenzyme A | mitochondrion | - | Hadha | -
2-Methyl-Branched-Chain-Enoyl Coenzyme A Reductase | Pentanoyl Coenzyme A + FAD → (2E)-Pentenoyl Coenzyme A + FADH2 | mitochondrion | - | Acadsb | -
Enoyl Coenzyme A Hydratase | (2E)-Pentenoyl Coenzyme A + H2O → 3-Hydroxypentanoyl Coenzyme A | mitochondrion | - | Hadha | -
3-Hydroxyacyl Coenzyme A Dehydrogenase | 3-Hydroxypentanoyl Coenzyme A + NAD+ → 3-Oxopentanoyl Coenzyme A + H+ + NADH | mitochondrion | - | Hsd17b10 | -
Acetyl Coenzyme A C-Acyltransferase | 3-Oxopentanoyl Coenzyme A + CoA → Acetyl Coenzyme A + Propanoyl Coenzyme A | mitochondrion | - | Hadha | -
Acetyl Coenzyme A C-Acyltransferase | 3-Oxopentanoyl Coenzyme A + CoA → Acetyl Coenzyme A + Propanoyl Coenzyme A | mitochondrion | - | Hadhb | -
Acetyl Coenzyme A C-Acyltransferase | 3-Oxopentanoyl Coenzyme A + CoA → Acetyl Coenzyme A + Propanoyl Coenzyme A | mitochondrion | - | Acaa2 | -
3-Hydroxyacyl Coenzyme A Dehydrogenase | 3-Hydroxypentanoyl Coenzyme A + NAD+ → 3-Oxopentanoyl Coenzyme A + H+ + NADH | mitochondrion | - | Hadha | -
3-Hydroxyacyl Coenzyme A Dehydrogenase | 3-Hydroxypentanoyl Coenzyme A + NAD+ → 3-Oxopentanoyl Coenzyme A + H+ + NADH | mitochondrion | - | Hadh | -
Enoyl Coenzyme A Hydratase | (2E)-Pentenoyl Coenzyme A + H2O → 3-Hydroxypentanoyl Coenzyme A | mitochondrion | - | Echs1 | -
Acetyl Coenzyme A C-Acyltransferase | 3-Oxoheptanoyl Coenzyme A + CoA → Pentanoyl Coenzyme A + Acetyl Coenzyme A | mitochondrion | - | Hadhb | -
Acetyl Coenzyme A C-Acyltransferase | 3-Oxoheptanoyl Coenzyme A + CoA → Pentanoyl Coenzyme A + Acetyl Coenzyme A | mitochondrion | - | Acaa2 | -
3-Hydroxyacyl Coenzyme A Dehydrogenase | 3-Hydroxyheptanoyl Coenzyme A + NAD+ → 3-Oxoheptanoyl Coenzyme A + H+ + NADH | mitochondrion | - | Hadha | -
3-Hydroxyacyl Coenzyme A Dehydrogenase | 3-Hydroxyheptanoyl Coenzyme A + NAD+ → 3-Oxoheptanoyl Coenzyme A + H+ + NADH | mitochondrion | - | Hadh | -
Enoyl Coenzyme A Hydratase | (2E)-Heptenoyl Coenzyme A + H2O → 3-Hydroxyheptanoyl Coenzyme A | mitochondrion | - | Echs1 | -
Medium-Chain Acyl Coenzyme A Dehydrogenase | Heptanoyl Coenzyme A + FAD → (2E)-Heptenoyl Coenzyme A + FADH2 | mitochondrion | - | Acad9 | -
Acetyl Coenzyme A C-Acyltransferase | 3-Oxononanoyl Coenzyme A + CoA → Heptanoyl Coenzyme A + Acetyl Coenzyme A | mitochondrion | - | Hadhb | -
Acetyl Coenzyme A C-Acyltransferase | 3-Oxononanoyl Coenzyme A + CoA → Heptanoyl Coenzyme A + Acetyl Coenzyme A | mitochondrion | - | Acaa2 | -
3-Hydroxyacyl Coenzyme A Dehydrogenase | 3-Hydroxynonanoyl Coenzyme A + NAD+ → 3-Oxononanoyl Coenzyme A + H+ + NADH | mitochondrion | - | Hadha | -
3-Hydroxyacyl Coenzyme A Dehydrogenase | 3-Hydroxynonanoyl Coenzyme A + NAD+ → 3-Oxononanoyl Coenzyme A + H+ + NADH | mitochondrion | - | Hadh | -
Enoyl Coenzyme A Hydratase | (2E)-Nonenoyl Coenzyme A + H2O → 3-Hydroxynonanoyl Coenzyme A | mitochondrion | - | Echs1 | -
Medium-Chain Acyl Coenzyme A Dehydrogenase | Nonanoyl Coenzyme A + FAD → (2E)-Nonenoyl Coenzyme A + FADH2 | mitochondrion | - | Acad9 | -
Acetyl Coenzyme A C-Acyltransferase | 3-Oxoundecanoyl Coenzyme A + CoA → Nonanoyl Coenzyme A + Acetyl Coenzyme A | mitochondrion | - | Hadhb | -
Acetyl Coenzyme A C-Acyltransferase | 3-Oxoundecanoyl Coenzyme A + CoA → Nonanoyl Coenzyme A + Acetyl Coenzyme A | mitochondrion | - | Acaa2 | -
3-Hydroxyacyl Coenzyme A Dehydrogenase | 3-Hydroxyundecanoyl Coenzyme A + NAD+ → 3-Oxoundecanoyl Coenzyme A + H+ + NADH | mitochondrion | - | Hadha | -
3-Hydroxyacyl Coenzyme A Dehydrogenase | 3-Hydroxyundecanoyl Coenzyme A + NAD+ → 3-Oxoundecanoyl Coenzyme A + H+ + NADH | mitochondrion | - | Hadh | -
Enoyl Coenzyme A Hydratase | (2E)-Undecenoyl Coenzyme A + H2O → 3-Hydroxyundecanoyl Coenzyme A | mitochondrion | - | Echs1 | -
Medium-Chain Acyl Coenzyme A Dehydrogenase | Undecanoyl Coenzyme A + FAD → (2E)-Undecenoyl Coenzyme A + FADH2 | mitochondrion | - | Acad9 | -
Acetyl Coenzyme A C-Acyltransferase | 3-Oxotridecanoyl Coenzyme A + CoA → Undecanoyl Coenzyme A + Acetyl Coenzyme A | mitochondrion | - | Hadhb | -
Acetyl Coenzyme A C-Acyltransferase | 3-Oxotridecanoyl Coenzyme A + CoA → Undecanoyl Coenzyme A + Acetyl Coenzyme A | mitochondrion | - | Acaa2 | -
3-Hydroxyacyl Coenzyme A Dehydrogenase | 3-Hydroxytridecanoyl Coenzyme A + NAD+ → 3-Oxotridecanoyl Coenzyme A + H+ + NADH | mitochondrion | - | Hadha | -
3-Hydroxyacyl Coenzyme A Dehydrogenase | 3-Hydroxytridecanoyl Coenzyme A + NAD+ → 3-Oxotridecanoyl Coenzyme A + H+ + NADH | mitochondrion | - | Hadh | -
Enoyl Coenzyme A Hydratase | (2E)-Tridecenoyl Coenzyme A + H2O → 3-Hydroxytridecanoyl Coenzyme A | mitochondrion | - | Echs1 | -
Medium-Chain Acyl Coenzyme A Dehydrogenase | Tridecanoyl Coenzyme A + FAD → (2E)-Tridecenoyl Coenzyme A + FADH2 | mitochondrion | - | Acadl | -
Medium-Chain Acyl Coenzyme A Dehydrogenase | Tridecanoyl Coenzyme A + FAD → (2E)-Tridecenoyl Coenzyme A + FADH2 | mitochondrion | - | Acadm | -
Medium-Chain Acyl Coenzyme A Dehydrogenase | Tridecanoyl Coenzyme A + FAD → (2E)-Tridecenoyl Coenzyme A + FADH2 | mitochondrion | - | Acad9 | -
Acetyl Coenzyme A C-Acyltransferase | 3-Oxopentadecanoyl Coenzyme A + CoA → Tridecanoyl Coenzyme A + Acetyl Coenzyme A | mitochondrion | - | Hadhb | -
Acetyl Coenzyme A C-Acyltransferase | 3-Oxopentadecanoyl Coenzyme A + CoA → Tridecanoyl Coenzyme A + Acetyl Coenzyme A | mitochondrion | - | Acaa2 | -
3-Hydroxyacyl Coenzyme A Dehydrogenase | 3-Hydroxypentadecanoyl Coenzyme A + NAD+ → 3-Oxopentadecanoyl Coenzyme A + H+ + NADH | mitochondrion | - | Hadha | -
3-Hydroxyacyl Coenzyme A Dehydrogenase | 3-Hydroxypentadecanoyl Coenzyme A + NAD+ → 3-Oxopentadecanoyl Coenzyme A + H+ + NADH | mitochondrion | - | Hadh | -
Enoyl Coenzyme A Hydratase | (2E)-Pentadecenoyl Coenzyme A + H2O → 3-Hydroxypentadecanoyl Coenzyme A | mitochondrion | - | Echs1 | -
Medium-Chain Acyl Coenzyme A Dehydrogenase | FAD + Pentadecanoyl Coenzyme A → (2E)-Pentadecenoyl Coenzyme A + FADH2 | mitochondrion | - | Acadl | -
Medium-Chain Acyl Coenzyme A Dehydrogenase | FAD + Pentadecanoyl Coenzyme A → (2E)-Pentadecenoyl Coenzyme A + FADH2 | mitochondrion | - | Acadm | -
Medium-Chain Acyl Coenzyme A Dehydrogenase | FAD + Pentadecanoyl Coenzyme A → (2E)-Pentadecenoyl Coenzyme A + FADH2 | mitochondrion | - | Acad9 | -
Pentadecanoate transport into the mitochondria (reversible) | Pentadecanoylcarnitine [mitochondrion] → Pentadecanoylcarnitine [cytoplasm] | several | - | Slc25a20 | -
Pentadecanoate transport into the mitochondria | Pentadecanoylcarnitine [cytoplasm] → Pentadecanoylcarnitine [mitochondrion] | several | - | Slc25a20 | -
Fatty Acid Beta Oxidation (C18:1->C18:1Oh), Mitochondrial | FAD + H2O + Octadecenoyl Coenzyme A → 3-Hydroxyoctadecenoyl Coenzyme A + FADH2 | mitochondrion | - | Acadvl and Hadha | -

Subsystem: Fatty acid oxidation